Lysine degradation - Streptomyces sp. YIM 121038
KEGG pathway styi00310
Organism: Streptomyces sp. YIM 121038 (Prokaryotes > Bacteria > Actinomycetota > Streptomyces)
Derived from the reference map by orthology, which does not show that the pathway is active here.
Class: Metabolism > Amino acid metabolism

Lysine degradation, bacteria, L-lysine => glutarate => succinate/acetyl-CoA (module M00957, partly present):
Step 1: L-Lysine => 5-Aminopentanamide. L-Lysine + Oxygen <=> 5-Aminopentanamide + CO2 + H2O (R00449, EC 1.13.12.2). Catalysed by lysine 2-monooxygenase: iaaM1 (C9F11_07640), iaaM2 (C9F11_34115).
Step 2: 5-Aminopentanamide => 5-Aminopentanoate. 5-Aminopentanamide + H2O <=> 5-Aminopentanoate + Ammonia (R02273, EC 3.5.1.30). Catalysed by 5-aminopentanamidase: ramA1 (C9F11_07645).
Step 3: 5-Aminopentanoate <=> 5-Oxopentanoate. 5-Aminopentanoate + 2-Oxoglutarate <=> 5-Oxopentanoate + L-Glutamate (R02274, EC 2.6.1.48). Catalysed by 4-aminobutyrate aminotransferase / (S)-3-amino-2-methylpropionate transaminase / 5-aminovalerate transaminase: gabT (C9F11_29360).
Step 4: 5-Oxopentanoate <=> Glutarate. 5-Oxopentanoate + NAD+ + H2O <=> Glutarate + NADH + H+ (R02401, EC 1.2.1.20). Catalysed by succinate-semialdehyde dehydrogenase / glutarate-semialdehyde dehydrogenase: gabD1 (C9F11_02705), gabD3 (C9F11_24975), davD (C9F11_46045), gabD4 (C9F11_46425).
Step 5: Glutarate + 2-Oxoglutarate => (S)-2-Hydroxyglutarate + Succinate. Reaction R12216. No gene is listed for this step.
Step 6: (S)-2-Hydroxyglutarate => 2-Oxoglutarate. (S)-2-Hydroxyglutarate + Quinone <=> 2-Oxoglutarate + Hydroquinone (R12217, EC 1.1.5.13). Catalysed by (S)-2-hydroxyglutarate dehydrogenase: lhgO1 (C9F11_19555).
Step 7: From the product of step 4: Glutarate => Glutaryl-CoA. Reaction R13035. No gene is listed for this step.
Step 8: Glutaryl-CoA => Crotonoyl-CoA. Glutaryl-CoA + Electron-transferring flavoprotein <=> Crotonoyl-CoA + Reduced electron-transferring flavoprotein + CO2 (R02488, EC 1.3.8.6). Catalysed by glutaryl-CoA dehydrogenase: mmgC4 (C9F11_09500).
Step 9: Crotonoyl-CoA => (S)-3-Hydroxybutanoyl-CoA. (S)-3-Hydroxybutanoyl-CoA <=> Crotonoyl-CoA + H2O (R03026, EC 4.2.1.17). Catalysed by enoyl-CoA hydratase: echA2 (C9F11_28280), echA5 (C9F11_36835); 3-hydroxyacyl-CoA dehydrogenase / enoyl-CoA hydratase / 3-hydroxybutyryl-CoA epimerase: fadJ2 (C9F11_33170).
Step 10: (S)-3-Hydroxybutanoyl-CoA <=> Acetoacetyl-CoA. (S)-3-Hydroxybutanoyl-CoA + NAD+ <=> Acetoacetyl-CoA + NADH + H+ (R01975, EC 1.1.1.35). Catalysed by 3-hydroxyacyl-CoA dehydrogenase / enoyl-CoA hydratase / 3-hydroxybutyryl-CoA epimerase: fadJ2.
Step 11: Acetoacetyl-CoA => Acetyl-CoA. 2 Acetyl-CoA <=> CoA + Acetoacetyl-CoA (R00238, EC 2.3.1.9). Catalysed by acetyl-CoA C-acetyltransferase: thlA (C9F11_17045), C9F11_27915, fadA2 (C9F11_33165), C9F11_39940.

Further reactions:
  L-2-Aminoadipate 6-semialdehyde <=> L-2-Aminoadipate (R13037). Catalysed by L-aminoadipate-semialdehyde dehydrogenase: gabD2 (C9F11_17730).
  Enzyme N6-(dihydrolipoyl)lysine => Enzyme N6-(lipoyl)lysine. Enzyme N6-(dihydrolipoyl)lysine + NAD+ <=> Enzyme N6-(lipoyl)lysine + NADH + H+ (R07618, EC 1.8.1.4). Catalysed by dihydrolipoyl dehydrogenase: lpdC (C9F11_05930), pdhD (C9F11_12215).
  4-Trimethylammoniobutanal => 4-Trimethylammoniobutanoate. 4-Trimethylammoniobutanal + NAD+ + H2O <=> 4-Trimethylammoniobutanoate + NADH + H+ (R03283, EC 1.2.1.3). Catalysed by aldehyde dehydrogenase (NAD+): ald1 (C9F11_01205), C9F11_09190, geoB1 (C9F11_13055), yfmT (C9F11_23155), aldA (C9F11_25725), geoB2 (C9F11_36270), alkH (C9F11_38760), ald4 (C9F11_45780).
